One subsystem of Path2Models BMID000000141256, a genome-scale metabolic model of Burkholderia sp. CCGE1001: 7 reactions and 4 genes.
The model assigns no subsystems; reactions are grouped by the KEGG pathway of their KEGG reaction, so a group may be only a fragment of its pathway. Arrows are two-way because the pipeline did not curate directions.

1. 4,5:9,10-diseco-3-hydroxy-5,9,17-trioxoandrosta-1(10),2-diene-4-oate hydrolase ( (2Z,4Z)-2-hydroxyhexa-2,4-dienoate-forming), EC 3.7.1.17
   H2O + 3-Hydroxy-5,9,17-trioxo-4,5:9,10-disecoandrosta-1(10),2-dien-4-oate <-> H(+) + 2-Hydroxy-cis-hex-2,4-dienoate + 9,17-dioxo-1,2,3,4,10,19-hexanorandrostan-5-oate  (intracellular)

2. 3,4-Dihydroxy-9,10-secoandrosta-1,3,5(10)-triene-9,17-dione:oxygen 4,5-oxidoreductase (decyclizing), EC 1.13.11.25
   H(+) + 3-Hydroxy-5,9,17-trioxo-4,5:9,10-disecoandrosta-1(10),2-dien-4-oate <-> 3,4-dihydroxy-9,10-secoandrosta-1,3,5(10)-triene-9,17-dione + dioxygen  (intracellular)

3. 3-hydroxy-9,10-secoandrosta-1,3,5(10)-triene-9,17-dione,FMNH2:oxygen oxidoreductase, EC 1.14.14.12
   H(+) + H2O + 3,4-dihydroxy-9,10-secoandrosta-1,3,5(10)-triene-9,17-dione + flavin mononucleotide <-> FMNH2 + dioxygen + 3-hydroxy-9,10-secoandrosta-1,3,5(10)-triene-9,17-dione  (intracellular)
   Genes: BC1001_4364 or MetaCyc_GI28_589_MONOMER

4. R09885
   3-hydroxy-9,10-secoandrosta-1,3,5(10)-triene-9,17-dione <-> 9alpha-hydroxyandrosta-1,4-diene-3,17-dione  (intracellular)

5. androsta-1,4-diene-3,17-dione,NADH:oxygen oxidoreductase (9alpha-hydroxylating), EC 1.14.13.142
   H2O + 9alpha-hydroxyandrosta-1,4-diene-3,17-dione + NAD(+) <-> H(+) + NADH(2-) + androsta-1,4-diene-3,17-dione + dioxygen  (intracellular)
   Genes: MetaCyc_GI28_3370_MONOMER

6. androstenedione:acceptor Delta1-oxidoreductase, EC 1.3.99.4
   androstenedione + an oxidized electron acceptor <-> AH2 + androsta-1,4-diene-3,17-dione  (intracellular)

7. Cholesterol:oxygen oxidoreductase, EC 1.1.3.6
   cholesterol + dioxygen <-> hydrogen peroxide + cholest-4-en-3-one  (intracellular)
   Genes: BC1001_5582

Subsystem: Steroid degradation